Ascorbate and aldarate metabolism in an organism or community that the file does not name
Subsystem of 1496.2550.PATRIC.KEGGprot.bhi (csbl/cdifficile_diet_interactions), a genome-scale metabolic model of an organism or community that the file does not name. It holds 5 reactions and 14 genes.
The model file names no subsystems; reactions are grouped by the subsystem or pathway that their identifiers have in BiGG, VMH, KEGG or MetaCyc, so a group may be only a fragment of its pathway.
Gene identifiers with a prefix, such as pih:UB51_09680, appear to be sequence matches in KEGG and can belong to other species.

1. rxn07486, EC 2.7.1.69
   L-Ascorbate + Protein N-pros-phosphohistidine <-> L-Ascorbate 6-phosphate + Protein histidine  (cytosol)
   Genes: pih:UB51_09680 or crn:CAR_c15250 or cdf:CD630_36300 or stb:SGPB_1907 or cdf:CD630_36290 or dpm:FNV33_02195 or sga:GALLO_2114 or bcir:C2I06_15950 or cdc:CD196_2392 or cdf:CD630_25550

2. L-Galactose:Nad+ 1-Oxidoreductase, EC 1.1.1.122, 1.1.1.316
   L-Galactose + NAD <-> L-Galactono-1,4-lactone + NADH + H+  (cytosol)
   Genes: rxy:Rxyl_3006 or pbk:Back11_08380

3. 5-Dehydro-4-deoxy-D-glucarate tartronate-semialdehyde-lyase, EC 4.1.2.20
   5-Dehydro-4-deoxy-D-glucarate <-> Pyruvate + Tartronate semialdehyde  (cytosol)
   Genes: cdc:CD196_1881

4. rxn02346, EC 4.1.2.20
   Pyruvate + Tartronate semialdehyde <-> 2-Dehydro-3-deoxy-D-glucarate  (cytosol)
   Genes: cdc:CD196_1881

5. D-Glucuronolactone:NAD+ oxidoreductase, EC 1.2.1.3
   Glucurone + 2 H2O + NAD <-> D-Glucarate + NADH + 3 H+  (cytosol)
   Genes: cdc:CD196_2070